One subsystem of LS483372 (sDiegoMart/coralme), a genome-scale metabolic model of an organism or community that the file does not name: 3 reactions and 5 genes.
The model file names no subsystems; reactions are grouped by the subsystem or pathway that their identifiers have in BiGG, VMH, KEGG or MetaCyc, so a group may be only a fragment of its pathway.

1. Fatty acid  CoA ligase  hexadecanoate, EC 6.2.1.3, 6.2.1.-
   ATP + Coenzyme A + Hexadecanoate (n-C16:0) -> AMP + Diphosphate + Palmitoyl-CoA (n-C16:0CoA)  (cytosol)
   Genes: G_PA14_21370 or G_PA14_21340 or G_PA14_31470 or G_PA14_13110 or G_PA14_43610
   Rhea 30751, 30752; KEGG R01280; MetaNetX MNXR99153

2. Fatty acid  CoA ligase  hexadecenoate, EC 6.2.1.-, 6.2.1.3
   ATP + Coenzyme A + Hexadecenoate (n-C16:1) -> AMP + Diphosphate + Hexadecenoyl-CoA (n-C16:1CoA)  (cytosol)
   Genes: G_PA14_21370 or G_PA14_21340 or G_PA14_31470 or G_PA14_13110 or G_PA14_43610
   MetaNetX MNXR99156

3. Fatty acid  CoA ligase  octadecenoate, EC 6.2.1.-, 6.2.1.3
   ATP + Coenzyme A + Octadecenoate (n-C18:1) -> AMP + Diphosphate + Octadecenoyl-CoA (n-C18:1CoA)  (cytosol)
   Genes: G_PA14_21370 or G_PA14_21340 or G_PA14_31470 or G_PA14_13110 or G_PA14_43610
   MetaNetX MNXR99168

Subsystem: Fatty acid activation